One subsystem of AGORA2 Salmonella enterica subsp enterica serovar Heidelberg str 41565, a genome-scale metabolic model of Salmonella enterica subsp enterica serovar Heidelberg str 41565, version 2.01: 4 reactions and 8 genes.

reaction | equation | compartment | EC | gene rule | PMID
Retinol Dehydrogenase (All-Trans) | NAD+ + All-trans-Retinol <=> H+ + NADH + All-trans-Retinal | cytosol | 1.1.1.1, 1.1.1.105 | SEEH1565_RS36825 or SEEH1565_RS37140 or WP_000152574.1 or WP_000864920.1 | -
Retinol Isomerase (11-Cis) | All-trans-Retinol <=> 11-cis-retinol | cytosol | 5.2.1.7 | WP_001216339.1 | -
Long-Chain-Alcohol O-Fatty-Acyltransferase | Palmitoyl-CoA (n-C16:0CoA) + 11-cis-retinol <=> 11-Cis-Retinyl-Palmitate + CoA | cytosol | 2.3.1.75, 2.3.1.76, 2.3.1.135 | SEEH1565_RS48265 or WP_000582915.1 or WP_000086692.1 | -
Acyl-CoA:retinol O-acyltransferase | Acyl coenzyme A + All-trans-Retinol <=> Retinyl Ester + CoA + H+ | cytosol | - | WP_000086692.1 or WP_000582915.1 or SEEH1565_RS48265 | -

Genes: SEEH1565_RS48265, WP_000582915.1, WP_000086692.1, SEEH1565_RS36825, SEEH1565_RS37140, WP_000152574.1, WP_000864920.1, WP_001216339.1

Subsystem: Vitamin A metabolism